One subsystem of Path2Models BMID000000141924, a genome-scale metabolic model of Salmonella paratyphi C (strain RKS4594): 9 reactions and 14 genes.
The model assigns no subsystems; reactions are grouped by the KEGG pathway of their KEGG reaction, so a group may be only a fragment of its pathway. Arrows are two-way because the pipeline did not curate directions.

1. S-adenosylmethioninamine:spermidine 3-aminopropyltransferase, EC 2.5.1.16, 2.5.1.22
   H(+) + 5'-S-methyl-5'-thioadenosine + spermine(4+) <-> spermidine(3+) + S-adenosylmethioninaminium  (intracellular)
   Genes: SPC_0179

2. Propanoyl-CoA:(acceptor) 2,3-oxidoreductase, EC 1.3.8.7, 1.3.99.3
   H(+) + propionyl-CoA(4-) + FAD <-> H(+) + FADH2 + acryloyl-CoA(4-)  (intracellular)
   Genes: SPC_0856

3. 3-Hydroxypropionyl-CoA hydro-lyase, EC 4.2.1.116, 4.2.1.17
   H2O + acryloyl-CoA(4-) <-> 3-hydroxypropanoyl-CoA(4-)  (intracellular)
   Genes: SPC_1317 or SPC_4090 or MetaCyc_GH9O_3218_MONOMER

4. beta-alanine:2-oxoglutarate aminotransferase, EC 2.6.1.19, 2.6.1.55
   3-oxopropanoate + L-glutamate <-> beta-alanine zwitterion + 2-oxoglutarate  (intracellular)
   Genes: SPC_2835 or MetaCyc_GH9O_3460_MONOMER

5. (R)-Pantoate:beta-alanine ligase (AMP-forming), EC 6.3.2.1
   H(+) + diphosphate(3-) + AMP + (R)-pantothenate <-> beta-alanine zwitterion + ATP + (R)-pantoate  (intracellular)
   Genes: SPC_0195 or MetaCyc_GH9O_222_MONOMER

6. L-aspartate 1-carboxy-lyase (beta-alanine-forming), EC 4.1.1.11, 4.1.1.15
   H(+) + L-aspartate(1-) <-> CO(2) + beta-alanine zwitterion  (intracellular)
   Genes: SPC_0194 or MetaCyc_GH9O_221_MONOMER

7. L-Alanine:3-oxopropanoate aminotransferase, EC 2.6.1.18
   3-oxopropanoate + L-alanine zwitterion <-> beta-alanine zwitterion + pyruvate  (intracellular)
   Genes: SPC_2835

8. 4-aminobutanal:NAD+ 1-oxidoreductase, EC 1.2.1.-, 1.2.1.19, 1.2.1.3
   H2O + 4-ammoniobutanal + NAD(+) <-> 2 H(+) + NADH(2-) + 4-aminobutanoate  (intracellular)
   Genes: SPC_2138 or MetaCyc_GH9O_1685_MONOMER

9. 5,6-Dihydrouracil:NAD+ oxidoreductase, EC 1.3.1.1
   H(+) + NADH(2-) + uracil <-> 5,6-dihydrouracil + NAD(+)  (intracellular)
   Genes: MetaCyc_GH9O_827_MONOMER

Genes: SPC_2138, MetaCyc_GH9O_1685_MONOMER, SPC_0179, SPC_0856, SPC_1317, SPC_4090, MetaCyc_GH9O_3218_MONOMER, SPC_2835, MetaCyc_GH9O_3460_MONOMER, SPC_0195, MetaCyc_GH9O_222_MONOMER, SPC_0194, MetaCyc_GH9O_221_MONOMER, MetaCyc_GH9O_827_MONOMER

Subsystem: beta-Alanine metabolism